Thiomicrospira_crunogena_XCL-2_SEED_model (yw595/SEED): Proline Synthesis
Organism: Hydrogenovibrio crunogenus
3 reactions and 2 genes.

reaction | equation | compartment | EC | gene rule | PMID
rxn00929: L-Proline:NAD+ 5-oxidoreductase | NAD + L-Proline <=> NADH + H+ + 1-Pyrroline-5-carboxylate | cytosol | 1.5.1.2 | peg.415 | -
rxn00931: L-Proline:NADP+ 5-oxidoreductase | NADP + L-Proline <=> NADPH + H+ + 1-Pyrroline-5-carboxylate | cytosol | 1.5.1.2 | peg.415 | -
rxn02373: L-Glutamate-5-semialdehyde:NADP+ 5-oxidoreductase (phosphorylationg) | NADPH + L-Glutamyl 5-phosphate => NADP + Phosphate + L-Glutamate5-semialdehyde | cytosol | 1.2.1.41 | peg.148 | -

Genes: peg.415, peg.148